One subsystem of Betaproteobacteria_bacterium (AuReMe/HoloInteract), a genome-scale metabolic model of Betaproteobacteria bacterium: 4 reactions and 4 genes.

1. UDP-N-acetylmuramate:L-alanyl-gamma-D-glutamyl- meso-diaminopimelate ligase
   UDP-N-acetyl-α-D-muramate + L-alanyl-γ-D-glutamyl-meso-diaminopimelate + ATP => H+ + UDP-N-acetyl-α-D-muramoyl-L-alanyl-γ-D-glutamyl-meso-2,6-diaminopimelate + ADP + phosphate  (cytosol)
   Genes: IPN24_07105

2. 1,6-anhydro-N-acetylmuramyl-L-alanine amidase AmpD
   GlcNAc-1,6-anhMurNAc-L-Ala-γ-D-Glu-DAP-D-Ala + H2O => N-acetyl-β-D-glucosamine-1,6-anhydro-N-acetyl-β-D-muramate + L-alanyl-γ-D-glutamyl-meso-2,6-diaminopimeloyl-D-alanine  (cytosol)
   Genes: IPN24_15445

3. beta-N-acetylhexosaminidase
   N-acetyl-β-D-glucosamine-1,6-anhydro-N-acetyl-β-D-muramate + H2O => N-acetyl-β-D-glucosamine + 1,6-anhydro-N-acetyl-β-muramate  (cytosol)
   Genes: IPN24_01990

4. anhydro-N-acetylmuramic acid kinase
   ATP + 1,6-anhydro-N-acetyl-β-muramate + H2O => N-acetyl-D-muramate 6-phosphate + ADP + H+  (cytosol)
   Genes: IPN24_08975

Subsystem: peptidoglycan recycling II